909952.3 (emmamglass/PATHGENN): Glyoxylate and dicarboxylate metabolism
Organism: Cutibacterium acnes 266
12 reactions and 24 genes.
The model file names no subsystems; reactions are grouped by the subsystem or pathway that their identifiers have in BiGG, VMH, KEGG or MetaCyc, so a group may be only a fragment of its pathway.
Gene identifiers with a prefix, such as pac:PPA0097, appear to be sequence matches in KEGG and can belong to other species.

- 2 H2O2 => 2 H2O + O2 in the cytosol. CAT (EC 1.11.1.21, 1.11.1.6), encoded by pac:PPA0097.
- H2O + 10-Formyltetrahydrofolate <=> Formate + H+ + Tetrahydrofolate in the cytosol. Formyltetrahydrofolate Hydrolase (EC 3.5.1.10), encoded by pac:PPA1739.
- NAD + Formate => NADH + CO2 in the cytosol. Nad+ Oxidoreductase (EC 1.17.1.9, 1.2.1.2), encoded by dsf:UWK_01281 or pfla:Pflav_032410 or ttr:Tter_1538.
- Glycine + Tetrahydrofolate + NAD <=> 5-10-Methylenetetrahydrofolate + NADH + CO2 + NH3 in the cytosol. Aminomethyltransferase (EC 1.4.4.2, 1.8.1.4, 2.1.2.10), encoded by pak:HMPREF0675_3811 or pacn:TIA1EST1_03750 or naj:B1756_10535 or pax:TIA2EST36_06080 or pacn:TIA1EST1_05340 or dru:Desru_3401 or pav:TIA2EST22_03765 or mac:MA_1652.
- Ethylmalonyl-CoA <=> (2R)-ethylmalonyl-CoA in the cytosol. (2S)-ethylmalonyl-CoA epimerase (EC 5.1.99.1), encoded by pak:HMPREF0675_4166.
- 4-Hydroxy-2-oxoglutarate <=> Pyruvate + Glyoxalate in the cytosol. 2-Keto-4-Hydroxyglutaric Aldolase (EC 4.1.3.16, 4.1.3.42), encoded by pak:HMPREF0675_3412 or pak:HMPREF0675_5194.
- Glycolate + NAD <=> Glyoxalate + NADH + H+ in the cytosol. Glycolate dehydrogenase (NAD) (EC 1.1.1.26, 1.1.1.29, 1.1.99.14), encoded by paw:PAZ_c23440.
- Hydroxypyruvate <=> Tartronate semialdehyde in the cytosol. Hydroxypyruvate Aldose-Ketose-Isomerase (EC 5.3.1.22), encoded by nga:Ngar_c07090.
- 2-Phosphoglycolate + H2O => Phosphate + Glycolate in the cytosol. Phosphoglycolate Phosphatase, Glyoxysomal (EC 3.1.3.18), encoded by cgy:CGLY_10085.
- O2 + Glycolate => H2O2 + Glyoxalate in the cytosol. (S)-2-Hydroxy-Acid Oxidase (EC 1.1.3.15), encoded by pak:HMPREF0675_3844 or dsa:Desal_2571 or ftz:CH68_854.
- (R)-3-Hydroxybutanoyl-CoA <=> H2O + Crotonyl-CoA in the cytosol. (3R)-3-Hydroxybutanoyl-CoA hydro-lyase (EC 4.2.1.55), encoded by afw:Anae109_2677.
- Oxalate + H+ => CO2 + Formate in the cytosol. Oxalate Decarboxylase (EC 4.1.1.2), encoded by sno:Snov_3533.

Genes: pak:HMPREF0675_3811, pacn:TIA1EST1_03750, naj:B1756_10535, pax:TIA2EST36_06080, pacn:TIA1EST1_05340, dru:Desru_3401, pav:TIA2EST22_03765, mac:MA_1652, paw:PAZ_c23440, pak:HMPREF0675_3844, dsa:Desal_2571, ftz:CH68_854, pac:PPA0097, pac:PPA1739, dsf:UWK_01281, pfla:Pflav_032410, ttr:Tter_1538, pak:HMPREF0675_4166, pak:HMPREF0675_3412, pak:HMPREF0675_5194, nga:Ngar_c07090, cgy:CGLY_10085, afw:Anae109_2677, sno:Snov_3533